AGORA2 Acinetobacter baumannii IS 116: Glutamate metabolism
Organism: Acinetobacter baumannii IS 116
10 reactions and 12 genes.

1. glutamate racemase (GLUR), EC 5.1.1.3
   D-Glutamate <=> L-glutamate  (cytosol)
   Genes: 903912.3.2781.peg or 903912.3.838.peg

2. L-Alanine Transaminase (ALATA_L), EC 2.6.1.2
   2-Oxoglutarate + L-alanine <=> L-glutamate + Pyruvate  (cytosol)
   Genes: 903912.3.1597.peg

3. Glutamine Synthetase (GLNS), EC 6.3.1.2
   ATP + L-glutamate + Ammonium => ADP + L-glutamine + H+ + phosphate  (cytosol)
   Genes: 903912.3.2161_18.peg

4. glutaminase (GLUN), EC 1.4.1.13, 1.4.7.1, 3.5.1.2, 3.5.1.38, 4.3.3.6, 6.3.4.2, 6.3.5.2, 6.3.5.4, 6.3.5.5
   L-glutamine + H2O => L-glutamate + Ammonium  (cytosol)
   Genes: 903912.3.3725.peg

5. glutamate dehydrogenase (NADP) (GLUDy), EC 1.4.1.4
   L-glutamate + H2O + NADP+ <=> 2-Oxoglutarate + H+ + NADPH + Ammonium  (cytosol)
   Genes: 903912.3.1116_8.peg

6. 4-aminobutyrate transaminase (ABTA), EC 2.6.1.19
   4-Aminobutanoate + 2-Oxoglutarate => L-glutamate + Succinic semialdehyde  (cytosol)
   Genes: ACINIS116_RS08255

7. L-Glutamate:NADP+ oxidoreductase (transaminating) (GLUOX), EC 1.4.1.13
   2 L-glutamate + NADP+ <=> 2-Oxoglutarate + L-glutamine + H+ + NADPH  (cytosol)
   Genes: ACINIS116_RS07795 and ACINIS116_RS07800

8. glutamate synthase (NADH2) (GLUSx), EC 1.4.1.13
   2-Oxoglutarate + L-glutamine + H+ + NADH => 2 L-glutamate + NAD+  (cytosol)
   Genes: 903912.3.627_2.peg or 903912.3.628_1.peg

9. 1-pyrroline-5-carboxylate dehydrogenase (P5CD), EC 1.5.1.12
   1-Pyrroline-5-carboxylate + 2 H2O + NAD+ => L-glutamate + H+ + NADH  (cytosol)
   Genes: ACINIS116_RS12145

10. 1-pyrroline-5-carboxylate dehydrogenase (PUTA3), EC 1.5.1.12
   L-Glutamate 5-semialdehyde + H2O + NAD+ => L-glutamate + 2 H+ + NADH  (cytosol)
   Genes: ACINIS116_RS12145

Genes: ACINIS116_RS08255, 903912.3.1597.peg, 903912.3.2161_18.peg, 903912.3.1116_8.peg, 903912.3.3725.peg, ACINIS116_RS07795, ACINIS116_RS07800, 903912.3.2781.peg, 903912.3.838.peg, 903912.3.627_2.peg, 903912.3.628_1.peg, ACINIS116_RS12145